AGORA2 Salmonella enterica subsp enterica serovar Enteritidis str 607307 6: Tyrosine metabolism
Organism: Salmonella enterica subsp enterica serovar Enteritidis str 607307 6
14 reactions and 17 genes.

- 3-Hydroxyphenylacetate + proton + Nicotinamide adenine dinucleotide - reduced + O2 -> (3,4-dihydroxyphenyl)acetate + Water + Nicotinamide adenine dinucleotide in the cytosol. 3-Hydroxyphenylacetate,NADH:oxygen oxidoreductase (3-hydroxylating) (EC 1.14.13.3), encoded by SEEE3076_RS41785.
- (3,4-dihydroxyphenyl)acetate + O2 -> 5-Carboxymethyl-2-hydroxymuconate semialdehyde + proton in the cytosol. 3,4-dihydroxyphenylacetate 2,3-dioxygenase (EC 1.13.11.15), encoded by SEEE3076_RS41765.
- 5-Carboxymethyl-2-hydroxymuconate semialdehyde + Water + Nicotinamide adenine dinucleotide -> 5-Carboxymethyl-2-hydroxymuconate + 2 proton + Nicotinamide adenine dinucleotide - reduced in the cytosol. 4 carboxy 2 hydroxymuconate 6 semialdehyde dehydrogenase (EC 1.1.1.312), encoded by SEEE3076_RS41770.
- 5-Carboxymethyl-2-hydroxymuconate <-> 5-Carboxy-2-oxohept-3-enedioate in the cytosol. 5 carboxymethyl 2 hydroxymuconate delta isomerase (EC 5.3.3.10), encoded by SEEE3076_RS41760.
- 5-Carboxy-2-oxohept-3-enedioate + proton -> 2-Hydroxyhepta-2-4-dienedioate + Carbon dioxide in the cytosol. 5 carboxy 2 oxohept 3 enedioate decarboxylation (EC 4.1.1.68), encoded by SEEE3076_RS41775.
- 2-Hydroxyhepta-2-4-dienedioate <-> 2-Oxohept-3-ene-1,7-dioate in the cytosol. 2-hydroxyhepta-2,4-diene-1,7-dioate isomerase (EC 4.1.1.68), encoded by SEEE3076_RS41775.
- 2-Oxohept-3-ene-1,7-dioate + Water -> 2,4-Dihydroxyhept-2-enedioate in the cytosol. 2-oxo-hept-3-ene-1,7-dioate hydratase (EC 4.2.1.-), encoded by SEEE3076_RS41755.
- 2,4-Dihydroxyhept-2-enedioate -> Pyruvate + Succinic semialdehyde in the cytosol. 2,4-dihydroxyhept-2-ene-1,7-dioic acid aldolase (EC 4.1.2.52), encoded by SEEE3076_RS41750.
- 4-hydroxyphenylacetate + proton + Nicotinamide adenine dinucleotide - reduced + O2 -> (3,4-dihydroxyphenyl)acetate + Water + Nicotinamide adenine dinucleotide in the cytosol. 4-hydroxyphenylacetate,nadh[c]:oxygen oxidoreductase (3-hydroxylating) (EC 1.14.13.3), encoded by SEEE3076_RS41785.
- L-Arogenate + Nicotinamide adenine dinucleotide <-> Carbon dioxide + Nicotinamide adenine dinucleotide - reduced + L-tyrosine in the cytosol. Arogenate dehydrogenase (NAD+) (EC 1.3.1.43), encoded by 891413.3.4154_10_23.peg.
- S-Adenosyl-L-methionine + Nicotinamide adenine dinucleotide phosphate - reduced + L-tyrosine <-> 5-Deoxyadenosine + proton + Iminoglycine + L-methionine + Nicotinamide adenine dinucleotide phosphate + p-Cresol in the cytosol. 2-iminoacetate synthase, encoded by 891413.3.139.peg.
- 2-Oxoglutarate + L-tyrosine <-> 3-(4-hydroxyphenyl)pyruvate + L-glutamate in the cytosol. Tyrosine Transaminase (EC 2.6.1.1, 2.6.1.5, 2.6.1.57, 2.6.1.9), encoded by 891413.3.1744_21.peg or 891413.3.2350_21.peg or 891413.3.2394_21.peg or 891413.3.3198_16.peg or 891413.3.3847_21.peg or 891413.3.4046_21.peg or 891413.3.759_20.peg.
- Nicotinamide adenine dinucleotide + Prephenate -> 3-(4-hydroxyphenyl)pyruvate + Carbon dioxide + Nicotinamide adenine dinucleotide - reduced in the cytosol. prephenate dehydrogenase (EC 1.3.1.12), encoded by 891413.3.4154_10_23.peg.
- Nicotinamide adenine dinucleotide phosphate + Prephenate -> 3-(4-hydroxyphenyl)pyruvate + Carbon dioxide + Nicotinamide adenine dinucleotide phosphate - reduced in the cytosol. PrephenateNADP+ oxidoreductase(decarboxylating) (EC 1.3.1.13), encoded by SEEE3076_RS43460.